Organism: Saccharomyces cerevisiae
Category: Metabolite Pathway / Metabolic

## Description
The biosynthesis of cardiolipin (CL) begins in the endoplasmic reticulum. Glycerone phosphate interacts with an NADPH resulting in the release of NADP and glycerol 3-phosphate. Glycerol 3-phosphate reacts with glycerol-3-phosphate O-acyltransferase resulting in the release of 1-acyl-sn-glycerol 3-phosphate (lysophosphatidic acid or LysoPA). The resulting compound reacts with an acyl-CoA via lysophosphatidate acyltransferase, resulting in the release of a phosphatidic acid (PA or 1,2-diacyl-sn-glycerol 3-phosphate). Phosphatidic acid is transported to the mitochondrial outer membrane. Once in, it gets transported into the mitochondrial inner membrane. The phosphatidic acid reacts with cytidine triphosphate through a phosphatidate cytidyltransferase resulting in the release of a CDP-diacylglycerol (CDP-DG). The resulting compound reacts with a glycerol 3-phosphate through a CDP-diacylglycerol-glycerol-3-phosphate 3-phosphatidyltransferase resulting in the release of cytidine monophosphate and phosphatidylglycerophosphate (PGP). PGP reacts with phosphatidylglycerophosphatase GEP4 resulting in the release of phosphatidylglycerol (PG). PG reacts with a CDP-DG through a cardiolipin synthase resulting in the release of CL and cytidine monophosphate. Cardiolipin remodelling begins with the removal of an acyl chain to form 1-monolysocardiolipin (1-MLCL) via the lipase Cld1p. This is followed by the enzyme Taz1p transferring an acyl chain from a phospholipid (e.g. phosphatidylcholine) to reform cardiolipin.

## Proteins
Glycerol-3-phosphate O-acyltransferase 2 (GPT2, P36148); Glycerol-3-phosphate O-acyltransferase 1 (SCT1, P32784); acyl-CoA:lyso-phospholipid acyltransferase (ALE1, Q08548); Probable 1-acyl-sn-glycerol-3-phosphate acyltransferase (SLC1, P33333); Lipase 4 (TGL4, P36165); Lysophosphatidic acid:oleoyl-CoA acyltransferase 1 (LOA1, Q06508); Lipase 5 (TGL5, Q12043); CDP-diacylglycerol--glycerol-3-phosphate 3-phosphatidyltransferase (PGS1, P25578); Phosphatidate cytidylyltransferase, mitochondrial (TAM41, P53230); Phosphatidylglycerophosphatase GEP4, mitochondrial (GEP4, P38812); Protein UPS1, mitochondrial (UPS1, Q05776); Mitochondrial distribution and morphology protein 34 (MDM34, P53083); Phosphatidate cytidylyltransferase (CDS1, P38221); Mitochondrial distribution and morphology protein 35 (MDM35, O60200); Maintenance of mitochondrial morphology protein 1 (MMM1, P41800); Mitochondrial distribution and morphology protein 10 (MDM10, P18409); Mitochondrial distribution and morphology protein 12 (MDM12, Q92328); Cardiolipin synthase (CMP-forming) (CRD1, Q07560); lipase Cldp1 (CENPK1137D_3078, N1P9W4); transacylase Taz1p (CENPK1137D_1833, N1NWI7)

## Metabolites
(2E)-Hexadecenoyl-CoA; 1-MLCL(0:0/16:0/16:0/16:0); 1-palmitoylglycerol 3-phosphate; 2-MLCL(16:0/16:0/16:0/0:0); CDP-DG(14:1(9Z)/15:1(11Z)); CDP-DG(15:1(11Z)/16:1(11Z)); CL(14:1(9Z)/15:1(11Z)/15:1(11Z)/16:1(11Z)); Coenzyme A; Cytidine monophosphate; Cytidine triphosphate; Glycerol 3-phosphate; Glycerone phosphate; Hydrogen Ion; NADP; NADPH; PA(14:1(9Z)/15:1(11Z)); PG(16:0/16:0); PGP(16:0/16:0); Palmityl-CoA; Phosphate; Pyrophosphate; Water

## Steps
1. Hydrogen Ion + Glycerone phosphate + NADPH => NADP + Glycerol 3-phosphate
2. (2E)-Hexadecenoyl-CoA + Glycerol 3-phosphate => Coenzyme A + 1-palmitoylglycerol 3-phosphate; catalysed by Glycerol-3-phosphate O-acyltransferase (GPT2, SCT1)
3. Palmityl-CoA + 1-palmitoylglycerol 3-phosphate => Coenzyme A + PA(14:1(9Z)/15:1(11Z)); catalysed by oleoyl-CoA: lysophosphatidate acyltransferase (LOA1, ALE1, TGL4, SLC1, TGL5)
4. Transport: PA(14:1(9Z)/15:1(11Z)) [Mitochondrial Outer Membrane] => PA(14:1(9Z)/15:1(11Z)) [Inner Membrane]; transporter: Ups1/Mdm35p heterodimer (UPS1, MDM35)
5. Transport: PA(14:1(9Z)/15:1(11Z)) [Endoplasmic Reticulum] => PA(14:1(9Z)/15:1(11Z)) [Mitochondrial Outer Membrane]; transporter: ERMES COMPLEX (MMM1, MDM12, MDM10, MDM34)
6. Cytidine triphosphate + Hydrogen Ion + PA(14:1(9Z)/15:1(11Z)) => Pyrophosphate + CDP-DG(14:1(9Z)/15:1(11Z)); catalysed by Phosphatidate cytidylyltransferase (CDS1, TAM41); EC 2.7.7.41
7. Glycerol 3-phosphate + CDP-DG(14:1(9Z)/15:1(11Z)) => Cytidine monophosphate + PGP(16:0/16:0) + Hydrogen Ion; catalysed by CDP-diacylglycerol--glycerol-3-phosphate 3-phosphatidyltransferase (PGS1); EC 2.7.8.5
8. Water + PGP(16:0/16:0) => PG(16:0/16:0) + Phosphate; catalysed by Phosphatidylglycerophosphatase GEP4, mitochondrial (GEP4); EC 3.1.3.27
9. CDP-DG(15:1(11Z)/16:1(11Z)) + PG(16:0/16:0) => Cytidine monophosphate + CL(14:1(9Z)/15:1(11Z)/15:1(11Z)/16:1(11Z)) + Hydrogen Ion; catalysed by Cardiolipin synthase (CMP-forming) (CRD1); EC 2.7.8.41
10. CL(14:1(9Z)/15:1(11Z)/15:1(11Z)/16:1(11Z)) => CL(14:1(9Z)/15:1(11Z)/15:1(11Z)/16:1(11Z)) (the change is not specified)
11. CL(14:1(9Z)/15:1(11Z)/15:1(11Z)/16:1(11Z)) => 1-MLCL(0:0/16:0/16:0/16:0); catalysed by lipase Cldp1 (CENPK1137D_3078)
12. 1-MLCL(0:0/16:0/16:0/16:0) => 2-MLCL(16:0/16:0/16:0/0:0)
13. 2-MLCL(16:0/16:0/16:0/0:0) => 2-MLCL(16:0/16:0/16:0/0:0) (the change is not specified)
14. 2-MLCL(16:0/16:0/16:0/0:0) => CL(14:1(9Z)/15:1(11Z)/15:1(11Z)/16:1(11Z)); catalysed by transacylase Taz1p (CENPK1137D_1833)

## References
PMID 8196651, PMID 7961476, PMID 15210723, PMID 7476212, PMID 8789261, PMID 9169874, PMID 11544256, PMID 8196765, PMID 24374639, PMID 7608137, PMID 1332308, PMID 8972579, PMID 8203164

Pathway: Cardiolipin Biosynthesis CL(14:1(9Z)/15:1(11Z)/15:1(11Z)/16:1(11Z)) (SMP0009956, PW010814)